One subsystem of AGORA2 Escherichia coli PA48, a genome-scale metabolic model of Escherichia coli PA48, version 2.01: 36 reactions and 36 genes.

1. 5-deoxyadenosine nuclosidase
   5-Deoxyadenosine + H2O => 5-deoxyribose + Adenine  (cytosol)

2. Trans-aconitate methyltransferase, EC 2.1.1.144
   trans-Aconitate + S-Adenosyl-L-methionine => E-3-carboxy-2-pentenedioate 6-methyl ester + S-Adenosyl-L-homocysteine  (cytosol)
   Genes: BC52_RS15790
   MetaNetX MNXR441

3. acetylornithine transaminase, EC 2.6.1.11
   N(2)-acetyl-L-ornithine + 2-Oxoglutarate <=> 2-acetamido-5-oxopentanoate + L-glutamate  (cytosol)
   Genes: 1005513.3.5202_7.peg
   MetaNetX MNXR30610

4. glutamate 5-kinase, EC 2.7.2.11
   ATP + L-glutamate => ADP + L-Glutamate 5-phosphate  (cytosol)
   Genes: 1005513.3.211.peg
   MetaNetX MNXR32778

5. Glutamate-5-semialdehyde dehydrogenase, reversible, EC 1.2.1.41
   L-Glutamate 5-phosphate + H+ + NADPH <=> L-Glutamate 5-semialdehyde + NADP+ + phosphate  (cytosol)
   Genes: BC52_RS22690
   MetaNetX MNXR2454

6. ornithine transacetylase, EC 2.3.1.35
   N(2)-acetyl-L-ornithine + L-glutamate <=> N-acetyl-L-glutamate(2-) + Ornithine  (cytosol)
   Genes: 1005513.3.5201.peg
   MetaNetX MNXR32051

7. acetylglutamate kinase, EC 2.7.2.8
   N-acetyl-L-glutamate(2-) + ATP => N-acetyl-L-gamma-glutamyl phosphate(3-) + ADP  (cytosol)
   Genes: BC52_RS00055
   MetaNetX MNXR382

8. Adenosylmethionine Decarboxylase, EC 4.1.1.50
   S-Adenosyl-L-methionine + H+ => S-Adenosylmethioninamine + CO2  (cytosol)
   Genes: BC52_RS23415
   Rhea 15984; KEGG R00178; MetaNetX MNXR95455

9. allophanate hydrolase, EC 3.5.1.54
   Allophanate + H2O + 3 H+ => 2 CO2 + 2 Ammonium  (cytosol)
   Genes: BC52_RS20575 and BC52_RS20580
   MetaNetX MNXR81667

10. amidase, EC 3.5.1.4
   4-Guanidinobutanamide + H2O => 4-Guanidinobutanoate + Ammonium  (cytosol)
   Genes: BC52_RS22810
   MetaNetX MNXR81677

11. amidase, EC 3.5.1.4
   H2O + 2-Phenylacetamide => Ammonium + phenylacetate  (cytosol)
   Genes: BC52_RS22810
   MetaNetX MNXR81678

12. amidase, EC 3.5.1.4
   Acetamide + H2O => Acetate + Ammonium  (cytosol)
   Genes: BC52_RS22810
   MetaNetX MNXR81680

13. amidase, EC 3.5.1.4
   Acrylamide + H2O => acrylate + Ammonium  (cytosol)
   Genes: BC52_RS22810
   MetaNetX MNXR81681

14. arginine decarboxylase, EC 4.1.1.19
   L-arginine + H+ => agmatinium(2+) + CO2  (cytosol)
   Genes: BC52_RS02710 or BC52_RS08265
   MetaNetX MNXR778

15. agmatinase, EC 3.5.3.11
   agmatinium(2+) + H2O => Putrescine + Urea  (cytosol)
   Genes: BC52_RS08275
   MetaNetX MNXR558

16. Putrescine Transaminase, EC 2.6.1.29
   2-Oxoglutarate + Putrescine => 4-Aminobutanal + L-glutamate  (cytosol)
   Genes: BC52_RS07645
   MetaNetX MNXR32288

17. urease, EC 3.5.1.5
   H2O + 2 H+ + Urea => CO2 + 2 Ammonium  (cytosol)
   Genes: (BC52_RS18715 and BC52_RS18725 and BC52_RS18720) or (BC52_RS18705 and BC52_RS18730 and BC52_RS18700 and BC52_RS18710)
   MetaNetX MNXR84402

18. Arginine succinyltransferase, EC 2.3.1.109
   L-arginine + Succinyl-CoA => CoA + H+ + N2-Succinyl-L-arginine  (cytosol)
   Genes: BC52_RS14715
   MetaNetX MNXR879

19. Succinylarginine dihydrolase, EC 2.6.1.69
   2 H2O + 2 H+ + N2-Succinyl-L-arginine => CO2 + 2 Ammonium + N2-Succinyl-L-ornithine  (cytosol)
   Genes: BC52_RS14725
   MetaNetX MNXR84149

20. Succinylornithine transaminase, EC 2.6.1.81
   2-Oxoglutarate + N2-Succinyl-L-ornithine => L-glutamate + N2-Succinyl-L-glutamate 5-semialdehyde  (cytosol)
   Genes: BC52_RS14710
   MetaNetX MNXR32423

21. Succinylglutamic semialdehyde dehydrogenase, EC 1.2.1.71
   H2O + NAD+ + N2-Succinyl-L-glutamate 5-semialdehyde => 2 H+ + NADH + N2-Succinyl-L-glutamate  (cytosol)
   Genes: BC52_RS14720
   MetaNetX MNXR4831

22. Succinylglutamate desuccinylase, EC 3.5.1.96
   H2O + N2-Succinyl-L-glutamate => L-glutamate + Succinate  (cytosol)
   Genes: BC52_RS14730
   MetaNetX MNXR32394

23. Carbamate kinase
   ATP + CO2 + Ammonium => ADP + Carbamoyl phosphate + 2 H+  (cytosol)
   Genes: BC52_RS21330 or BC52_RS22360

24. L-Erythro-4-Hydroxyglutamate:2-Oxoglutarate Aminotransferase, EC 2.6.1.1
   2-Oxoglutarate + erythro-4-hydroxy-L-glutamate(1-) => 4-hydroxy-2-oxoglutarate(2-) + L-glutamate  (cytosol)
   Genes: BC52_RS19560
   MetaNetX MNXR33771

25. 2-dehydro-3-deoxy-phosphogluconate aldolase, EC 4.1.2.14
   4-hydroxy-2-oxoglutarate(2-) <=> glyoxylate + Pyruvate  (cytosol)
   Genes: BC52_RS14185 and BC52_RS14185
   MetaNetX MNXR1487

26. gamma-glutamyl-gamma aminobutyric acid dehydrogenase, EC 1.2.1.-
   gamma-glutamyl-gamma-butyraldehyde + H2O + NADP+ <=> gamma-glutamyl-gamma aminobutyric acid + 2 H+ + NADPH  (cytosol)
   Genes: BC52_RS16625
   MetaNetX MNXR2598

27. Gamma-glutamyl-gamma aminobutyric acid dehydrogenase, NAD, EC 1.2.1.-
   gamma-glutamyl-gamma-butyraldehyde + H2O + NAD+ <=> gamma-glutamyl-gamma aminobutyric acid + 2 H+ + NADH  (cytosol)
   Genes: BC52_RS16625
   MetaNetX MNXR85589

28. methylthioadenosine nucleosidase, EC 3.2.2.16
   5-Methylthioadenosine + H2O => 5-Methylthio-D-ribose + Adenine  (cytosol)
   Genes: BC52_RS23225 and BC52_RS23225
   MetaNetX MNXR3638

29. L-ProlineNADP+ 5-oxidoreductase, EC 1.5.1.2
   NADP+ + L-proline <=> 1-Pyrroline-5-carboxylate + 2 H+ + NADPH  (cytosol)
   Genes: BC52_RS22045
   MetaNetX MNXR7299

30. L-ProlineNAD+ 5-Oxidoreductase, EC 1.5.1.2, 1.5.99.8
   NAD+ + L-proline => 1-Pyrroline-5-carboxylate + 2 H+ + NADH  (cytosol)
   Genes: BC52_RS22045
   Rhea 14108; KEGG R01248; MetaNetX MNXR102303

31. Proline Dehydrogenase, EC 1.5.-.-, 1.5.99.8
   FAD + L-proline => 1-Pyrroline-5-carboxylate + FADH2 + H+  (cytosol)
   Genes: BC52_RS18980
   KEGG R10507; MetaNetX MNXR103187

32. Proline dehydrogenase (trans-4-Hydroxy-L-proline), EC 1.5.99.8
   trans-4-hydroxy-L-proline + FAD <=> L-1-Pyrroline-3-hydroxy-5-carboxylate + FADH2 + H+  (cytosol)
   Genes: BC52_RS18980
   MetaNetX MNXR85051

33. Glutathionylspermidine amidase, EC 3.5.1.78
   Glutathionylspermidine + H2O => Reduced glutathione + Spermidine  (cytosol)
   Genes: BC52_RS08045
   MetaNetX MNXR2822

34. Glutathionylspermidine synthetase, EC 6.3.1.8
   ATP + Reduced glutathione + Spermidine => ADP + Glutathionylspermidine + H+ + phosphate  (cytosol)
   Genes: BC52_RS08045
   MetaNetX MNXR2823

35. Spermidine acetyltransferase, EC 2.3.1.57
   Acetyl-CoA + Spermidine => N(1)-acetylspermidinium(2+) + CoA + H+  (cytosol)
   Genes: BC52_RS15525
   MetaNetX MNXR104491

36. Spermidine acetyltransferase (N8), EC 2.3.1.57, 2.6.1.29
   Acetyl-CoA + Spermidine => CoA + H+ + N(8)-acetylspermidinium(2+)  (cytosol)
   Genes: BC52_RS15525
   MetaNetX MNXR104492

Genes: BC52_RS00055, BC52_RS15790, 1005513.3.5202_7.peg, BC52_RS23415, BC52_RS08275, BC52_RS20575, BC52_RS20580, BC52_RS22810, BC52_RS02710, BC52_RS08265, BC52_RS14715, BC52_RS21330, BC52_RS22360, BC52_RS14185, BC52_RS19560, BC52_RS22690, BC52_RS16625, 1005513.3.211.peg, BC52_RS08045, BC52_RS23225, 1005513.3.5201.peg, BC52_RS22045, BC52_RS18980, BC52_RS07645, BC52_RS14725, BC52_RS14730, BC52_RS14720, BC52_RS14710, BC52_RS15525, BC52_RS18715, BC52_RS18725, BC52_RS18720, BC52_RS18705, BC52_RS18730, BC52_RS18700, BC52_RS18710

Subsystem: Arginine and proline metabolism